One subsystem of gapseq_com (YunliEricHsieh/IMIC), a genome-scale metabolic model of an organism or community that the file does not name: 5 reactions and 46 genes.
The model file names no subsystems; reactions are grouped by the subsystem or pathway that their identifiers have in BiGG, VMH, KEGG or MetaCyc, so a group may be only a fragment of its pathway.

- 2 H+-c0 + 3-Ureidopropanoate-c0 + H2O-c0 → CO2-c0 + beta-Alanine-c0 + NH3-c0 in the c 8. N-Carbamoyl-beta-alanine amidohydrolase, encoded by HLX50_09770 or HLX50_23190.
- 2 H+-c0 + 3-Ureidoisobutyrate-c0 + H2O-c0 → CO2-c0 + NH3-c0 + 3-Aminoisobutanoate-c0 in the c 8. 3-Ureidoisobutyrate amidohydrolase, encoded by (HLX50_01275 and (HLX50_02025 or HLX50_02140 or HLX50_04245 or HLX50_05355 or HLX50_06070 or HLX50_08055 or HLX50_08315 or HLX50_08810 or HLX50_09540 or HLX50_09770 or HLX50_09775 or HLX50_09810 or HLX50_10420 or HLX50_10870 or HLX50_11865 or HLX50_12035 or HLX50_12590 or HLX50_12600 or HLX50_12605 or HLX50_12615 or HLX50_12620 or HLX50_12630 or HLX50_12875 or HLX50_12880 or HLX50_16200 or HLX50_18945 or HLX50_19225 or HLX50_20600 or HLX50_20680 or HLX50_20705 or HLX50_22920 or HLX50_24185 or HLX50_24845) and (HLX50_04175 or HLX50_10145 or HLX50_21100) and HLX50_04790 and HLX50_12595 and HLX50_20985) or HLX50_10275.
- 2 H+-c0 + 2-Fluoro-3-ureidopropionic acid-c0 + H2O-c0 → CO2-c0 + alpha-Fluoro-beta-alanine-c0 + NH3-c0 in the c 8. alpha-fluoro-beta-ureidopropionic acid amidohydrolase, encoded by HLX50_21670.
- 2 H+-c0 + 3-Ureidoisobutyrate-c0 + H2O-c0 → CO2-c0 + D-3-Amino-isobutanoate-c0 + NH3-c0 in the c 8. 3-Ureidoisobutyrate amidohydrolase, encoded by HLX50_08340.
- 2 H+-c0 + 3-Ureidoisobutyrate-c0 + H2O-c0 → CO2-c0 + NH3-c0 + L-3-Amino-isobutyrate-c0 in the c 8. 3-Ureidoisobutyrate amidohydrolase, encoded by HLX50_12000 or HLX50_21895.

Genes: HLX50_09770, HLX50_23190, HLX50_01275, HLX50_02025, HLX50_02140, HLX50_04245, HLX50_05355, HLX50_06070, HLX50_08055, HLX50_08315, HLX50_08810, HLX50_09540, HLX50_09775, HLX50_09810, HLX50_10420, HLX50_10870, HLX50_11865, HLX50_12035, HLX50_12590, HLX50_12600, HLX50_12605, HLX50_12615, HLX50_12620, HLX50_12630, HLX50_12875, HLX50_12880, HLX50_16200, HLX50_18945, HLX50_19225, HLX50_20600, HLX50_20680, HLX50_20705, HLX50_22920, HLX50_24185, HLX50_24845, HLX50_04175, HLX50_10145, HLX50_21100, HLX50_04790, HLX50_12595, HLX50_20985, HLX50_10275, HLX50_21670, HLX50_08340, HLX50_12000, HLX50_21895

Subsystem: uracil degradation I (reductive)